One subsystem of AGORA2 Escherichia coli MP021561 3, a genome-scale metabolic model of Escherichia coli MP021561 3, version 2.01: 6 reactions and 8 genes.

1. Carnityl-CoA dehydratse, EC 4.2.1.149
   L-Carnitinyl-CoA ⇌ crotonobetainyl-CoA + H2O  (cytosol)
   Genes: WP_000004397.1 or ECMP0215613_RS03200

2. 2,3-dihydroxybenzoate adenylate synthase, EC 2.7.7.58
   2,3-Dihydroxybenzoate + ATP + H+ → (2,3-Dihydroxybenzoyl)adenylate + Diphosphate  (cytosol)
   Genes: ECMP0215613_RS05985

3. Protein arginine iminohydrolase
   L-Arginyl-Protein + H2O + H+ ⇌ Ammonium + Protein L-citrulline  (cytosol)
   Genes: ECMP0215613_RS05620

4. NADPH protein-disulfide oxidoreductase
   NADP+ + Protein dithiol ⇌ H+ + NADPH + Protein disulfide  (cytosol)
   Genes: ECMP0215613_RS25435

5. triphosphoribosyl-dephospho-CoA synthase
   ATP + Dephospho-CoA + H+ ⇌ Adenine + 2-(5-triphosphoribosyl)-3-dephospho-CoA  (cytosol)
   Genes: WP_001295473.1 or ECMP0215613_RS15865

6. Peptide-methionine thioredoxin-disulfide S-oxidoreductase
   H2O + Peptide-L-methionine + Oxidized thioredoxin ⇌ Peptide-L-methionine (R)-S-oxide + Reduced thioredoxin  (cytosol)
   Genes: ECMP0215613_RS12700

Subsystem: Others